filtered-Reactions.tbl (DriesClose/Validation-PaRMMoSaHN): UDP-N-acetyl-D-galactosamine biosynthesis II
Organism: an organism or community that the file does not name
12 reactions and 6 genes.

- D-Glucose + ATP => H+ + ADP + D-glucose-6-phosphate in the cytosol. ATP:D-glucose 6-phosphotransferase (EC 2.7.1.1, 2.7.1.2), encoded by BPNJPA_02350 or BPNJPA_04840.
- D-glucose-6-phosphate <=> D-fructose-6-phosphate in the cytosol. D-glucose-6-phosphate aldose-ketose-isomerase (EC 5.3.1.9), encoded by BPNJPA_03435.
- beta-D-Glucose 6-phosphate <=> D-fructose-6-phosphate in the cytosol. beta-D-Glucose 6-phosphate ketol-isomerase (EC 5.3.1.9), encoded by BPNJPA_03435.
- D-glucose-6-phosphate <=> beta-D-Glucose 6-phosphate in the cytosol. alpha-D-Glucose 6-phosphate ketol-isomerase (EC 5.3.1.9), encoded by BPNJPA_03435.
- H2O + D-Glucosamine phosphate => NH3 + D-fructose-6-phosphate in the cytosol. D-glucosamine-6-phosphate aminohydrolase (ketol isomerizing) (EC 3.5.99.6, 5.3.1.10), encoded by BPNJPA_03075.
- beta-D-Glucose + ATP => H+ + ADP + beta-D-Glucose 6-phosphate in the cytosol. ATP:beta-D-glucose 6-phosphotransferase (EC 2.7.1.1, 2.7.1.2), encoded by BPNJPA_02350 or BPNJPA_04840.
- N-Acetyl-D-glucosamine 6-phosphate <=> N-Acetyl-D-glucosamine1-phosphate in the cytosol. N-Acetyl-D-glucosamine 1-phosphate 1,6-phosphomutase (EC 5.4.2.3, 2.7.5.2), encoded by BPNJPA_01295.
- UTP + N-Acetyl-D-glucosamine1-phosphate <=> PPi + UDP-N-acetylglucosamine in the cytosol. UTP:N-acetyl-alpha-D-glucosamine-1-phosphate uridylyltransferase (EC 2.7.7.23), no gene assigned.
- UDP-N-acetylglucosamine <=> UDP-N-acetyl-D-galactosamine in the cytosol. UDP-N-acetyl-D-glucosamine 4-epimerase (EC 5.1.3.7), encoded by BPNJPA_06385.
- H2O + D-Glucosamine phosphate => NH3 + 6-O-phosphonato-beta-D-fructofuranose in the cytosol. D-glucosamine-6-phosphate aminohydrolase (ketol isomerizing) (EC 3.5.99.6, 5.3.1.10), encoded by BPNJPA_03075.
- 6-O-phosphonato-alpha-D-glucopyranose <=> 6-O-phosphonato-beta-D-fructofuranose in the cytosol. alpha-D-Glucose 6-phosphate ketol-isomerase (EC 5.3.1.9), encoded by BPNJPA_03435.
- ATP + ALPHA-D-GLUCOSE => H+ + ADP + 6-O-phosphonato-alpha-D-glucopyranose in the cytosol. ATP:alpha-D-glucose 6-phosphotransferase (EC 2.7.1.1, 2.7.1.2), encoded by BPNJPA_02350 or BPNJPA_04840.